Glycolysis / Gluconeogenesis in Escherichia coli O157:H7 (strain TW14359 / EHEC)
Subsystem of Path2Models BMID000000142028, a genome-scale metabolic model of Escherichia coli O157:H7 (strain TW14359 / EHEC). It holds 45 reactions and 57 genes.
The model assigns no subsystems; reactions are grouped by the KEGG pathway of their KEGG reaction, so a group may be only a fragment of its pathway. Arrows are two-way because the pipeline did not curate directions.

- D-fructofuranose 1,6-bisphosphate(4-) ⇌ D-glyceraldehyde 3-phosphate + glycerone phosphate in the intracellular. D-fructose-1,6-bisphosphate D-glyceraldehyde-3-phosphate-lyase (glycerone-phosphate-forming) (EC 4.1.2.13), encoded by ECSP_2892 or ECSP_3891 or ECSP_5185.
- H(+) + NADH(2-) + 3-phosphonato-D-glyceroyl phosphate(4-) ⇌ D-glyceraldehyde 3-phosphate + NAD(+) + phosphate in the intracellular. D-glyceraldehyde-3-phosphate:NAD+ oxidoreductase (phosphorylating) (EC 1.2.1.12, 1.2.1.13, 1.2.1.59), encoded by ECSP_1898 or ECSP_2351.
- glycerone phosphate ⇌ D-glyceraldehyde 3-phosphate in the intracellular. D-glyceraldehyde-3-phosphate aldose-ketose-isomerase (EC 5.3.1.1), encoded by ECSP_4982.
- H(+) + 3-phosphonato-D-glyceroyl phosphate(4-) + NADPH ⇌ NADP(+) + D-glyceraldehyde 3-phosphate + phosphate in the intracellular. D-glyceraldehyde-3-phosphate:NADP+ oxidoreductase (phosphorylating) (EC 1.2.1.13, 1.2.1.59), encoded by ECSP_1898 or ECSP_2351.
- H(+) + NADPH + acetaldehyde ⇌ ethanol + NADP(+) in the intracellular. Ethanol:NADP+ oxidoreductase (EC 1.1.1.1, 1.1.1.184, 1.1.1.191, 1.1.1.2, 1.1.1.21, 1.1.1.215, 1.1.1.263, 1.1.1.265, 1.1.1.283, 1.1.1.71, 1.1.1.72, 1.1.1.79, 1.1.1.91), encoded by ECSP_0420 or ECSP_1631 or ECSP_1962 or ECSP_3391 or ECSP_4582.
- H(+) + NADH(2-) + acetaldehyde ⇌ ethanol + NAD(+) in the intracellular. ethanol:NAD+ oxidoreductase (EC 1.1.1.1, 1.1.1.6, 1.1.1.71, 1.1.1.78), encoded by ECSP_0420 or ECSP_1631 or ECSP_1962 or ECSP_4582 or ECSP_3391.
- 2 H(+) + 2 ferrocytochrome c + acetaldehyde ⇌ 2 ferricytochrome c + ethanol in the intracellular. ethanol:cytochrome c oxidoreductase (EC 1.1.2.8), encoded by ECSP_0420 or ECSP_1631 or ECSP_1962 or ECSP_3391 or ECSP_4582.
- 2 H(+) + 2 a reduced cytochrome cL + acetaldehyde ⇌ ethanol + 2 Cytochrome cL in the intracellular. ethanol:cytochrome c oxidoreductase (EC 1.1.2.7), encoded by ECSP_0420 or ECSP_1631 or ECSP_1962 or ECSP_3391 or ECSP_4582.
- H(+) + NADH(2-) + Enzyme N6-(lipoyl)lysine ⇌ dihydrolipoylprotein + NAD(+) in the intracellular. enzyme N6-(dihydrolipoyl)lysine:NAD+ oxidoreductase (EC 1.8.1.4), encoded by ECSP_0117 or ECSP_0768 or ECSP_0769 or ECSP_0115 or ECSP_0116.
- dihydrolipoylprotein + acetyl-CoA(4-) ⇌ CoA + [Dihydrolipoyllysine-residue acetyltransferase] S-acetyldihydrolipoyllysine in the intracellular. acetyl-CoA:enzyme N6-(dihydrolipoyl)lysine S-acetyltransferase (EC 2.3.1.12), encoded by ECSP_0116 or ECSP_0115 or ECSP_0117.
- H(+) + [Dihydrolipoyllysine-residue acetyltransferase] S-acetyldihydrolipoyllysine + Thiamine diphosphate ⇌ 2-Hydroxyethyl-ThPP + Enzyme N6-(lipoyl)lysine in the intracellular. R03270 (EC 1.2.4.1), encoded by ECSP_0115 or ECSP_0116 or ECSP_0117.
- H(+) + H(+) + pyruvate + Thiamine diphosphate ⇌ CO(2) + 2-Hydroxyethyl-ThPP in the intracellular. pyruvate:thiamin diphosphate acetaldehydetransferase (decarboxylating) (EC 1.2.4.1, 2.2.1.6, 4.1.1.1), encoded by ECSP_0115 or ECSP_0081 or ECSP_0082 or ECSP_4721 or ECSP_4722 or ECSP_4817 or ECSP_4818 or ECSP_0116 or ECSP_0117.
- CO(2) + ADP + phosphoenolpyruvate ⇌ ATP + oxaloacetate in the intracellular. ATP:oxaloacetate carboxy-lyase (transphosphorylating;phosphoenolpyruvate-forming) (EC 4.1.1.49), encoded by ECSP_4353 or ECSP_5025.
- H(+) + oxaloacetate + GTP ⇌ CO(2) + GDP(2-) + phosphoenolpyruvate in the intracellular. GTP:oxaloacetate carboxy-lyase (adding GTP;phosphoenolpyruvate-forming) (EC 4.1.1.32), encoded by ECSP_4353 or ECSP_5025.
- H(+) + CO(2) + reduced ferredoxin + acetyl-CoA(4-) ⇌ CoA + oxidized ferredoxin + pyruvate in the intracellular. pyruvate:ferredoxin 2-oxidoreductase (CoA-acetylating) (EC 1.2.7.-, 1.2.7.1), encoded by ECSP_0115 or ECSP_0116 or ECSP_0117 or ECSP_1007 or ECSP_4086 or ECSP_5020 or ECSP_1875.
- pyruvate + ATP ⇌ H(+) + ADP + phosphoenolpyruvate in the intracellular. ATP:pyruvate 2-O-phosphotransferase (EC 2.7.1.40), encoded by ECSP_2243 or ECSP_2428 or ECSP_3458 or ECSP_2269.
- H2O + phosphoenolpyruvate ⇌ 2-phospho-D-glycerate in the intracellular. 2-phospho-D-glycerate hydro-lyase (phosphoenolpyruvate-forming) (EC 4.2.1.11), encoded by ECSP_3731.
- 3-phospho-D-glycerate ⇌ 2-phospho-D-glycerate in the intracellular. 2-Phospho-D-glycerate 2,3-phosphomutase (EC 5.4.2.1, 5.4.2.4), encoded by ECSP_0807 or ECSP_4609 or ECSP_5478.
- H(+) + CO(2) + phosphoenolpyruvate + IDP ⇌ ITP(3-) + oxaloacetate in the intracellular. ITP:oxaloacetate carboxy-lyase (adding ITP; phosphoenolpyruvate-forming) (EC 4.1.1.32, 4.1.1.49), encoded by ECSP_4353 or ECSP_5025.
- H(+) + NADH(2-) + pyruvate ⇌ (S)-lactate + NAD(+) in the intracellular. (S)-Lactate:NAD+ oxidoreductase (EC 1.1.1.27), encoded by ECSP_4602.
- H(+) + D-fructofuranose 1,6-bisphosphate(4-) + ADP ⇌ ATP + beta-D-fructofuranose 6-phosphate(2-) in the intracellular. ATP:D-fructose-6-phosphate 1-phosphotransferase (EC 2.7.1.11), encoded by ECSP_2291 or ECSP_4978 or ECSP_4988 or ECSP_5332.
- H2O + D-fructofuranose 1,6-bisphosphate(4-) ⇌ beta-D-fructofuranose 6-phosphate(2-) + phosphate in the intracellular. D-Fructose-1,6-bisphosphate 1-phosphohydrolase (EC 3.1.3.11), encoded by ECSP_4988 or ECSP_5332 or ECSP_2291 or ECSP_4978.
- beta-D-fructofuranose 6-phosphate(2-) ⇌ alpha-D-glucose 6-phosphate(2-) in the intracellular. alpha-D-Glucose 6-phosphate ketol-isomerase (EC 5.3.1.9), encoded by ECSP_5101.
- 2 H(+) + alpha-D-glucose 6-phosphate(2-) + Protein histidine ⇌ D-glucopyranose + Protein N(pi)-phospho-L-histidine in the intracellular. Protein-N(pai)-phosphohistidine:sugar N(pai)-phosphotransferase (EC 2.7.1.69), encoded by ECSP_1402 or ECSP_2185 or ECSP_3365.
- 2 H(+) + arbutin 6-phosphate + Protein histidine ⇌ hydroquinone O-beta-D-glucopyranoside + Protein N(pi)-phospho-L-histidine in the intracellular. Protein-N(pai)-phosphohistidine:sugar N(pai)-phosphotransferase (EC 2.7.1.69), encoded by ECSP_3365 or ECSP_3663 or ECSP_4734.
- 2 H(+) + salicin-6-phosphate + Protein histidine ⇌ salicin + Protein N(pi)-phospho-L-histidine in the intracellular. Protein-N(pai)-phosphohistidine:sugar N(pai)-phosphotransferase (EC 2.7.1.69), encoded by ECSP_3365 or ECSP_3663.
- alpha-D-glucose 6-phosphate(2-) ⇌ alpha-D-glucose 1-phosphate(2-) in the intracellular. alpha-D-Glucose 1-phosphate 1,6-phosphomutase (EC 5.4.2.10, 5.4.2.2, 5.4.2.5, 5.4.2.6, 5.4.2.8), encoded by ECSP_0736.
- H2O + alpha-D-glucose 1-phosphate(2-) ⇌ phosphate + alpha-D-glucose in the intracellular. alpha-D-glucose-1-phosphate phosphohydrolase (EC 3.1.3.10), encoded by ECSP_1172.
- beta-D-glucose ⇌ alpha-D-glucose in the intracellular. D-glucose 1-epimerase (EC 5.1.3.3), encoded by ECSP_0809.
- H(+) + alpha-D-glucose 6-phosphate(2-) + ADP ⇌ ATP + alpha-D-glucose in the intracellular. ATP:alpha-D-glucose 6-phosphotransferase (EC 2.7.1.1, 2.7.1.2), encoded by ECSP_3338.
- H2O + alpha-D-glucose 6-phosphate(2-) ⇌ phosphate + alpha-D-glucose in the intracellular. alpha-D-Glucose 6-phosphate phosphohydrolase (EC 3.1.3.9), encoded by ECSP_3338.
- an oligophosphate + alpha-D-glucose ⇌ an oligophosphate + alpha-D-glucose 6-phosphate(2-) in the intracellular. Polyphosphate:D-glucose 6-phosphotransferase (EC 2.7.1.63), encoded by ECSP_3338.
- beta-D-glucose + an oligophosphate ⇌ an oligophosphate + beta-D-glucose 6-phosphate(2-) in the intracellular. Polyphosphate:D-glucose 6-phosphotransferase (EC 2.7.1.63), encoded by ECSP_3338.
- beta-D-fructofuranose 6-phosphate(2-) ⇌ beta-D-glucose 6-phosphate(2-) in the intracellular. D-glucose-6-phosphate aldose-ketose-isomerase (EC 5.3.1.9), encoded by ECSP_5101.
- H(+) + beta-D-glucose 6-phosphate(2-) + ADP ⇌ beta-D-glucose + ATP in the intracellular. ATP:beta-D-glucose 6-phosphotransferase (EC 2.7.1.1, 2.7.1.2), encoded by ECSP_3338.
- H(+) + AMP + beta-D-glucose 6-phosphate(2-) ⇌ beta-D-glucose + ADP in the intracellular. ADP:D-glucose 6-phosphotransferase (EC 2.7.1.147), encoded by ECSP_3338.
- alpha-D-glucose 6-phosphate(2-) ⇌ beta-D-glucose 6-phosphate(2-) in the intracellular. alpha-D-Glucose 6-phosphate ketol-isomerase (EC 5.1.3.15, 5.3.1.9), encoded by ECSP_5101 or ECSP_2352.
- H2O + arbutin 6-phosphate ⇌ hydroquinone + beta-D-glucose 6-phosphate(2-) in the intracellular. Arbutin 6-phosphate glucohydrolase (EC 3.2.1.86), encoded by ECSP_2302 or ECSP_3664 or ECSP_3869.
- H2O + salicin-6-phosphate ⇌ salicyl alcohol + beta-D-glucose 6-phosphate(2-) in the intracellular. Salicin 6-phosphate glucohydrolase (EC 3.2.1.86), encoded by ECSP_2302 or ECSP_3664 or ECSP_3869.
- H(+) + AMP + alpha-D-glucose 6-phosphate(2-) ⇌ ADP + alpha-D-glucose in the intracellular. ADP:D-glucose 6-phosphotransferase (EC 2.7.1.147), encoded by ECSP_3338.
- alpha-D-glucose 1,6-bisphosphate(4-) + alpha-D-glucose ⇌ 2 alpha-D-glucose 1-phosphate(2-) in the intracellular. D-Glucose-1-phosphate:D-glucose-1-phosphate 6-phosphotransferase (EC 2.7.1.41), encoded by ECSP_1172.
- H(+) + AMP + D-fructofuranose 1,6-bisphosphate(4-) ⇌ ADP + beta-D-fructofuranose 6-phosphate(2-) in the intracellular. ADP:D-fructose-6-phosphate 1-phosphotransferase (EC 2.7.1.146), encoded by ECSP_2291 or ECSP_4978 or ECSP_4988 or ECSP_5332.
- 3-phosphonato-D-glyceroyl phosphate(4-) + ADP ⇌ 3-phospho-D-glycerate + ATP in the intracellular. ATP:3-phospho-D-glycerate 1-phosphotransferase (EC 2.7.2.3), encoded by ECSP_3892.
- diphosphate(3-) + AMP + acetyl-CoA(4-) ⇌ CoA + acetate + ATP in the intracellular. Acetate:CoA ligase (AMP-forming) (EC 6.2.1.1), encoded by ECSP_5166.
- CoA + acetate + ATP ⇌ acetyl-CoA(4-) + ADP + phosphate in the intracellular. Acetate:CoA ligase (ADP-forming) (EC 6.2.1.13), encoded by ECSP_5166.